Model Exported from COBRA Toolbox (hongzhonglu/yeast_GEM_multi_omics_analysis): Transport [c, er]
Organism: Saccharomyces cerevisiae S288C
27 reactions and 3 genes.

1. 1D-myo-inositol 1-phosphate transport
   1D-myo-inositol 1-phosphate (s_0127) <=> 1D-myo-inositol 1-phosphate (s_0126)  (cytoplasm)

2. ADP transport
   ADP (s_0394) <=> ADP (s_0395)  (cytoplasm)

3. ATP transport
   ATP (s_0434) <=> ATP (s_0435)  (cytoplasm)

4. CO2 transport
   CO2 (s_0456) <=> CO2 (s_0457)  (cytoplasm)

5. coenzyme A transport
   CoA (s_0529) <=> CoA (s_0530)  (cytoplasm)

6. dolichol phosphate transport
   dolichyl phosphate (s_0645) <=> dolichyl phosphate (s_0646)  (cytoplasm)

7. ergosta-5,6,22,24,(28)-tetraen-3beta-ol transport
   ergosta-5,7,22,24(28)-tetraen-3beta-ol (s_0662) <=> ergosta-5,7,22,24(28)-tetraen-3beta-ol (s_0663)  (cytoplasm)

8. ergosterol transport
   ergosterol (s_0667) <=> ergosterol (s_0666)  (cytoplasm)

9. H+ diffusion
   H+ (s_0794) <=> H+ (s_0795)  (cytoplasm)

10. hexacosanoyl-CoA transport
   hexacosanoyl-CoA (s_0816) <=> hexacosanoyl-CoA (s_0817)  (cytoplasm)

11. mannan transport
   mannan (s_1107) <=> mannan (s_1108)  (cytoplasm)

12. NADP(+) transport
   NADP(+) (s_1207) <=> NADP(+) (s_1208)  (cytoplasm)

13. NADPH transport
   NADPH (s_1212) <=> NADPH (s_1213)  (cytoplasm)

14. O2 transport
   oxygen (s_1275) <=> oxygen (s_1276)  (cytoplasm)

15. palmitoyl-CoA transport
   palmitoyl-CoA (s_1302) <=> palmitoyl-CoA (s_1303)  (cytoplasm)

16. squalene transport
   squalene (s_1447) <=> squalene (s_1448)  (cytoplasm)

17. squalene-2,3-epoxide transport
   (S)-2,3-epoxysqualene (s_0038) <=> (S)-2,3-epoxysqualene (s_0037)  (cytoplasm)

18. tetracosanoyl-CoA transport
   tetracosanoyl-CoA (s_1479) <=> tetracosanoyl-CoA (s_1480)  (cytoplasm)

19. water diffusion
   H2O (s_0803) <=> H2O (s_0804)  (cytoplasm)
   Genes: AQY2 [YLL052C] or AQY1 [YPR192W]

20. long-chain base transport
   long-chain base backbone (s_3726) => long-chain base backbone (s_3727)  (cytoplasm)
   Note: pseudo-reaction part of the SLIMEr formalism (PR #112); units in mg/gDWh

21. long-chain base phosphate transport
   long-chain base phosphate backbone (s_3728) => long-chain base phosphate backbone (s_3729)  (cytoplasm)
   Note: pseudo-reaction part of the SLIMEr formalism (PR #112); units in mg/gDWh

22. Putative sulfate transporter YPR003C
   sulphate (s_1467) <=> sulphate (s_4016)  (cytoplasm)
   Genes: YPR003C
   Note: added after new annotation (PR #142)

23. acetate transport
   acetate (s_0362) <=> acetate (s_0363)  (cytoplasm)

24. O-phosphoethanolamine transport
   H+ (s_0794) + O-phosphoethanolamine (s_1239) <=> H+ (s_0795) + O-phosphoethanolamine (s_1240)  (cytoplasm)

25. UMP transport
   UMP (s_1545) <=> UMP (s_3781)  (cytoplasm)

26. glutathione transport
   glutathione (s_0750) <=> glutathione (s_3831)  (cytoplasm)

27. UDP-D-glucose transport
   UDP-D-glucose (s_1543) <=> UDP-D-glucose (s_4015)  (cytoplasm)

Genes: AQY2, AQY1, YPR003C